MetaCyc:L-arginine degradation VI (arginase 2 pathway) in an organism or community that the file does not name
Subsystem of Model Exported from COBRA Toolbox (emilpaulitz/PCM), a genome-scale metabolic model of an organism or community that the file does not name. It holds 4 reactions.

reaction | equation | compartment | EC | gene rule | PMID
L-ornithine:2-oxo-acid aminotransferase | alpha-Ketoglutarate, 2-Oxoglutarate + L-Ornithine + H+, proton → Glutamate + L-glutamic | chloroplast | - | - | -
L-ornithine:2-oxo-acid aminotransferase (reversible) | Glutamate + L-glutamic → alpha-Ketoglutarate, 2-Oxoglutarate + L-Ornithine + H+, proton | chloroplast | - | - | -
(spontaneous) (reversible) | H2O, water + H+, proton + (S)-1-pyrroline-5-carboxylate → L-glutamic | chloroplast | - | - | -
(spontaneous) | L-glutamic → H2O, water + H+, proton + (S)-1-pyrroline-5-carboxylate | chloroplast | - | - | -